Universal-model-MNXref-balanced (pwendering/COMMIT): Reactions with no subsystem (part 74 of 79)
Organism: an organism or community that the file does not name
21233 reactions.

- 4,9-dimethyldodeca-2,4,6,8,10-pentaenedial + beta-ionone <-> all-trans-10'-apo-beta-carotenal + O2 in the cytosol. MNXR118621_c, no gene assigned.
- all-trans-10'-apo-beta-carotenal + O2 <-> 13-apo-beta-carotenone + (2E,4E,6E)-4-methylocta-2,4,6-trienedial in the cytosol. MNXR113890_c, no gene assigned.
- 2 O2 + 9-cis-10'-apo-beta-carotenal <-> carlactone + (2E,4E,6E)-7-hydroxy-4-methylhepta-2,4,6-trienal in the cytosol. MNXR113888_c, no gene assigned.
- CO2 + 2-all-trans-hexaprenylphenol <-> H(+) + 4-hydroxy-3-all-trans-hexaprenylbenzoate in the cytosol. MNXR128213_c, no gene assigned.
- 4 11-peroxy-docosahexaenoate + 4-hydroperoxy-H4-neuroprostane + 2 H2O <-> 7 O2 + 5 Crvnc in the cytosol. MNXR103733_c, no gene assigned.
- 4 11-peroxy-docosahexaenoate + 7-hydroperoxy-H4-neuroprostane + 2 H2O <-> 7 O2 + 5 Crvnc in the cytosol. MNXR103734_c, no gene assigned.
- 10-hydroperoxy-H4-neuroprostane + 4 14-peroxy-docosahexaenoate + 2 H2O <-> 7 O2 + 5 Crvnc in the cytosol. MNXR103735_c, no gene assigned.
- 11-hydroperoxy-H4-neuroprostane + 4 7-peroxy-docosahexaenoate + 2 H2O <-> 7 O2 + 5 Crvnc in the cytosol. MNXR103736_c, no gene assigned.
- 13-hydroperoxy-H4-neuroprostane + 4 17-peroxy-docosahexaenoate + 2 H2O <-> 7 O2 + 5 Crvnc in the cytosol. MNXR103737_c, no gene assigned.
- 20-hydroperoxy-H4-neuroprostane + 4 16-peroxy-docosahexaenoate + 2 H2O <-> 7 O2 + 5 Crvnc in the cytosol. MNXR103738_c, no gene assigned.
- 4 14-peroxy-docosahexaenoate + 17-hydroperoxy-H4-neuroprostane + 2 H2O <-> 7 O2 + 5 Crvnc in the cytosol. MNXR103739_c, no gene assigned.
- alpha-Kdo-(2->6)-lipid IVA + ATP <-> H(+) + 4-O-phospho-alpha-Kdo-(2->6)-lipid IVA + ADP in the cytosol. MNXR113172_c, no gene assigned.
- CMP-8-amino-3,8-dideoxy-alpha-D-manno-oct-2-ulosonate + lipid IVA <-> H(+) + alpha-Kdo8N-(2->6)-lipid IVA + CMP in the cytosol. MNXR120350_c, no gene assigned.
- alpha-Kdo8N-(2->6)-lipid IVA + ATP <-> H(+) + 4-O-phospho-alpha-Kdo8N-(2->6)-lipid IVA + ADP in the cytosol. MNXR120351_c, no gene assigned.
- H(+) + 6-O-galloyl-beta-D-glucose + 1,2,6-tris-O-galloyl-beta-D-glucose <-> 2 1,6-bis-O-galloyl-beta-D-glucose in the cytosol. MNXR144089_c, no gene assigned.
- H2O + 5,6-epoxy-(8Z,11Z,14Z)-eicosatrienoate <-> 5,6-DHET in the cytosol. MNXR110819_c, no gene assigned.
- diphosphate + AMP + 5,6-epoxy-(8Z,11Z,14Z)-eicosatrienoyl-CoA <-> CoA + ATP + 5,6-epoxy-(8Z,11Z,14Z)-eicosatrienoate in the cytosol. MNXR129326_c, no gene assigned.
- Arachd + FADH2 + O2 <-> H(+) + H2O + FAD + 8,9-epoxy-(5Z,11Z,14Z)-eicosatrienoate in the cytosol. MNXR103864_c, no gene assigned.
- H2O + 8,9-epoxy-(5Z,11Z,14Z)-eicosatrienoate <-> 8,9-dihydroxy-(5Z,11Z,14Z)-eicosatrienoate in the cytosol. MNXR110818_c, no gene assigned.
- diphosphate + AMP + 8,9-epoxy-(5Z,11Z,14Z)-eicosatrienoyl-CoA <-> CoA + ATP + 8,9-epoxy-(5Z,11Z,14Z)-eicosatrienoate in the cytosol. MNXR129313_c, no gene assigned.
- H(+) + CoA + Arachd <-> H2O + Arachdcoa in the cytosol. MNXR105320_c, no gene assigned.
- (S)-4-hydroxymandelonitrile <-> (R)-4-hydroxymandelonitrile in the cytosol. MNXR118193_c, no gene assigned.
- 2 H(+) + AMP + Holo-[carboxylase] <-> biotinyl-5'-AMP + Apo-[carboxylase] in the cytosol. MNXR109352_c, no gene assigned.
- CoA + biotinyl-5'-AMP <-> H(+) + AMP + biotinyl-CoA(4-) in the cytosol. MNXR108404_c, no gene assigned.
- CoA + Biotinyl-5-AMP <-> 2 H(+) + AMP + biotinyl-CoA(4-) in the cytosol. MNXR142006_c, no gene assigned.
- 3 H(+) + AMP + Holo-[carboxylase] <-> Biotinyl-5-AMP + Apo-[carboxylase] in the cytosol. MNXR142232_c, no gene assigned.
- ApoC Lys + Biotinyl-5-AMP <-> 2 H(+) + AMP + ApoC Lys btn in the cytosol. MNXR138145_c, no gene assigned.
- beta-D-GlcNAc-(1->4)-Mur2Ac(oyl-L-Ala-gamma-D-Glu-L-Lys-D-Ala-D-Ala)-diphospho-di-trans,octa-cis-undecaprenol + ATP + D-aspartate <-> H(+) + ditrans,octacis-undecaprenyldiphospho-N-acetyl-(N-acetylglucosaminyl)muramoyl-L-alanyl-gamma-D-glutamyl-N-(beta-D-asparatyl)-L-lysyl-D-alanyl-D-alanine + ADP + phosphate in the cytosol. MNXR115642_c, no gene assigned.
- 4-(4-deoxy-beta-D-gluc-4-enuronosyl)-D-galacturonic acid <-> 2 5-dehydro-4-deoxy-D-glucuronate in the cytosol. MNXR134188_c, no gene assigned.
- 4-deoxy-L-threo-hex-4-enopyranuronate + N-acetyl-D-galactosamine 6-O-sulfate <-> H2O + 2-acetamido-2-deoxy-3-O-(4-deoxy-alpha-L-threo-hex-4-enopyranosyluronate)-6-O-sulfonato-D-galactopyranose(2-) in the cytosol. MNXR117396_c, no gene assigned.
- propanoyl phosphate + ADP <-> Propionate (n-C3:0) + ATP in the cytosol. MNXR95897_c, no gene assigned.
- diphosphate + AMP + 5-aminolevulinyl-CoA <-> CoA + ATP + 5-aminolevulinate in the cytosol. MNXR119561_c, no gene assigned.
- CO2 + 5-aminolevulinate <-> H(+) + 2-amino-3-oxoadipic acid in the cytosol. MNXR134309_c, no gene assigned.
- uroporphyrinogen I + H2O <-> preuroporphyrinogen(8-) in the cytosol. MNXR105136_c, no gene assigned.
- 4 CO2 + coproporphyrinogen <-> 8 H(+) + uroporphyrinogen III in the cytosol. MNXR137262_c, no gene assigned.
- Cholcoads + H2O2 <-> O2 + Cholcoar in the cytosol. MNXR105369_c, no gene assigned.
- 2 6-hydroxypseudooxynicotine + O2 <-> 2 2,6-dihydroxypseudooxynicotine in the cytosol. MNXR135577_c, no gene assigned.
- 2,6-dihydroxypseudooxynicotine <-> H2O + 2,6-Dihydroxy-N-methylmyosmine in the cytosol. MNXR139574_c, no gene assigned.
- SufBCD with bound [4Fe-4S] cluster + FAD <-> H(+) + SufBCD with two bound [2Fe-2S] clusters + FADH2 in the cytosol. MNXR104171_c, no gene assigned.
- an aliphatic aldoxime <-> H2O + a nitrile in the cytosol. MNXR125635_c, no gene assigned.
- beta-D-Gal-(1->4)-beta-D-GlcNAc-(1->3)-beta-D-Gal-(1->4)-beta-D-Glc-(11')-N-acylsphing-4-enine + GDP-beta-L-fucose <-> H(+) + alpha-L-fucosyl-(1->3)-[beta-D-galactosyl-(1->4)]-N-acetyl-beta-D-glucosaminyl-(1->3)-beta-D-galactosyl-(1->4)-beta-D-glucosyl-(11')-N-acylsphing-4-enine + GDP in the cytosol. MNXR128785_c, no gene assigned.
- beta-D-Gal-(1->3)-beta-D-GlcNAc-(1->3)-beta-D-Gal-(1->4)-beta-D-Glc-(11')-N-acylsphing-4-enine + GDP-beta-L-fucose <-> H(+) + alpha-L-fucosyl-(1->2)- beta-D-galactosyl-(1->3)-N-acetyl-beta-D-glucosaminyl-(1->3)-beta-D-galactosyl-(1->4)-beta-D-glucosyl-(11')-N-acylsphing-4-enine + GDP in the cytosol. MNXR126538_c, no gene assigned.
- beta-D-Gal-(1->3)-beta-D-GlcNAc-(1->3)-beta-D-Gal-(1->4)-beta-D-Glc-(11')-N-acylsphing-4-enine + GDP-beta-L-fucose <-> H(+) + beta-D-galactosyl-(1->3)-[alpha-L-fucosyl-(1->4)]-N-acetyl-beta-D-glucosaminyl-(1->3)-beta-D-galactosyl-(1->4)-beta-D-glucosyl-(11')-N-acylsphing-4-enine + GDP in the cytosol. MNXR128784_c, no gene assigned.
- GDP-beta-L-fucose + Gal14acglcgalgluside hs <-> H(+) + GDP + Fuc12gal14acglcgalgluside hs in the cytosol. MNXR99723_c, no gene assigned.
- GDP-beta-L-fucose + Fuc12gal14acglcgalgluside hs <-> H(+) + GDP + Fucfuc12gal14acglcgalgluside hs in the cytosol. MNXR99751_c, no gene assigned.
- GDP-beta-L-fucose + beta-D-galactosyl-(1->3)-N-acetyl-beta-D-galactosaminyl-(1->3)-alpha-D-galactosyl-(1->4)-beta-D-galactosyl-(1->4)-beta-D-glucosyl-(11')-N-acylsphing-4-enine <-> H(+) + GDP + alpha-L-fucosyl-(1->2)-beta-D-galactosyl-(1->3)-N-acetyl-beta-D-galactosaminyl-(1->3)-alpha-D-galactosyl-(1->4)-beta-D-galactosyl-(1->4)-beta-D-glucosyl-(11')-N-acylsphing-4-enine in the cytosol. MNXR127866_c, no gene assigned.
- diphosphate + AMP + Tettet6coa <-> CoA + Tettet6 + ATP in the cytosol. MNXR99194_c, no gene assigned.
- diphosphate + AMP + Tetpent6coa <-> CoA + Tetpent6 + ATP in the cytosol. MNXR99195_c, no gene assigned.
- diphosphate + AMP + Tetpent3coa <-> CoA + Tetpent3 + ATP in the cytosol. MNXR99196_c, no gene assigned.
- (R)-(-)-allantoin <-> allantoin in the cytosol. MNXR134397_c, no gene assigned.
- 5-hydroxyisourate + H2O <-> CO2 + allantoin in the cytosol. MNXR134600_c, no gene assigned.
- 2 H(+) + H2O + adenosylcob(III)alamin 5'-phosphate <-> phosphate + MNXM90703 in the cytosol. MNXR114471_c, no gene assigned.
- H(+) + IMP <-> H2O + 3 5 Cyclic IMP in the cytosol. MNXR102423_c, no gene assigned.
- H(+) + IMP <-> H2O + 3',5'-cyclic IMP in the cytosol. MNXR136083_c, no gene assigned.
- 2,6,10,14-tetramethylpentadecanal + formyl-CoA <-> Phyt2ohcoa in the cytosol. MNXR100684_c, no gene assigned.
- 2,6,10,14-tetramethylpentadecanal + formyl-CoA <-> 2-hydroxyphytanoyl-CoA in the cytosol. MNXR118525_c, no gene assigned.
- formyl-CoA + 2-methylpentadecanal <-> 2-hydroxy-3-methylhexadecanoyl-CoA(4-) in the cytosol. MNXR118526_c, no gene assigned.
- a 2-methyl branched 2,3,4-saturated fatty aldehyde + formyl-CoA <-> a 2-hydroxy-3-methyl-branched 2,3,4-saturated fatty acyl-CoA in the cytosol. MNXR123742_c, no gene assigned.
- an odd numbered straight chain 2,3,4-saturated fatty aldehyde + formyl-CoA <-> a (R)-2-hydroxy even numbered straight chain 2,3,4-saturated fatty acyl CoA in the cytosol. MNXR123745_c, no gene assigned.
- diphosphate + AMP + a (R)-2-hydroxy even numbered straight chain 2,3,4-saturated fatty acyl CoA <-> CoA + ATP + a (2R)-2-hydroxy even numbered straight chain 2,3,4-saturated fatty acid in the cytosol. MNXR123744_c, no gene assigned.
- CDP-4-dehydro-6-deoxy-D-glucose + H2O <-> CDP-D-glucose in the cytosol. MNXR125904_c, no gene assigned.
- palmatine + 2 H2O2 <-> H(+) + tetrahydropalmatine + 2 O2 in the cytosol. MNXR112289_c, no gene assigned.
- isonocardicin A <-> nocardicin A in the cytosol. MNXR107931_c, no gene assigned.
- 2'-N,N-dihydroxy-nocardicin c <-> H(+) + H2O + nocardicin A in the cytosol. MNXR121197_c, no gene assigned.
- (S)-acetoin <-> (R)-acetoin in the cytosol. MNXR107845_c, no gene assigned.
- H(+) + (3R)-3-isopropenyl-6-oxoheptanoate <-> (3R,6R)-3-isopropenyl-4-hydroxy-hexano-6-lactone in the cytosol. MNXR122807_c, no gene assigned.
- H(+) + CoA + Prist <-> H2O + Pristcoa in the cytosol. MNXR103327_c, no gene assigned.
- (R)-2-(carboxymethyl)-5-oxo-2,5-dihydro-2-furoate <-> H(+) + 3-carboxy-cis,cis-muconate in the cytosol. MNXR115630_c, no gene assigned.
- 3-carboxy-cis,cis-muconate <-> 3-carboxy-2,5-dihydro-5-oxofuran-2-acetate in the cytosol. MNXR139187_c, no gene assigned.
- 5-oxo-2,5-dihydro-2-furylacetate <-> (4,5-dihydro-5-oxofuran-2-yl)-acetate in the cytosol. MNXR101766_c, no gene assigned.
- (+)-muconolactone <-> (4,5-dihydro-5-oxofuran-2-yl)-acetate in the cytosol. MNXR110703_c, no gene assigned.
- CO2 + (4,5-dihydro-5-oxofuran-2-yl)-acetate <-> H(+) + (R)-2-(carboxymethyl)-5-oxo-2,5-dihydro-2-furoate in the cytosol. MNXR115592_c, no gene assigned.
- S-methyl-5-thio-alpha-D-ribose 1-phosphate <-> S-methyl-5-thio-D-ribulose 1-phosphate in the cytosol. MNXR101759_c, no gene assigned.
- 1-methylthio-xylulose 5-phosphate <-> S-methyl-5-thio-D-ribulose 1-phosphate in the cytosol. MNXR118475_c, no gene assigned.
- 5-(methylthio)-2,3-dioxopentyl phosphate + H2O <-> S-methyl-5-thio-D-ribulose 1-phosphate in the cytosol. MNXR125830_c, no gene assigned.
- CO2 + 1,2-dihexadecanoyl-sn-glycero-3-phosphoethanolamine <-> H(+) + 1,2-dihexadecanoyl-sn-glycero-3-phospho-L-serine in the cytosol. MNXR103232_c, no gene assigned.
- H(+) + Tetracosanoate n C240 + CoA <-> H2O + Tetracosanoyl CoA n C240CoA in the cytosol. MNXR103326_c, no gene assigned.
- (R)-carnitinyl-CoA <-> H2O + crotonobetainyl-CoA in the cytosol. MNXR96900_c, no gene assigned.
- CoA + crotono-betaine + ATP <-> crotonobetainyl-CoA + ADP + phosphate in the cytosol. MNXR96937_c, no gene assigned.
- H(+) + CoA + crotono-betaine <-> H2O + crotonobetainyl-CoA in the cytosol. MNXR115787_c, no gene assigned.
- ATP + 9-(5-phosphoribofuranosyl)-6-mercaptopurine <-> 6-Mercaptopurine ribonucleoside 5'-diphosphate + ADP in the cytosol. MNXR111798_c, no gene assigned.
- ATP + 6-Mercaptopurine ribonucleoside 5'-diphosphate <-> 6-Mercaptopurine ribonucleoside triphosphate + ADP in the cytosol. MNXR111799_c, no gene assigned.
- H(+) + diphosphate + 9-(5-phosphoribofuranosyl)-6-mercaptopurine <-> H2O + 6-Mercaptopurine ribonucleoside triphosphate in the cytosol. MNXR111800_c, no gene assigned.
- (2E)-tetradecenoyl-CoA <-> (3E)-tetradecenoyl-CoA in the cytosol. MNXR118870_c, no gene assigned.
- (3Z)-tetradecenoyl-CoA <-> (2E)-tetradecenoyl-CoA in the cytosol. MNXR126427_c, no gene assigned.
- 2-methoxy-6-(all-trans-octaprenyl)phenol + O2 <-> 6-methoxy-2-octaprenyl-1,4-benzoquinone + H2O in the cytosol. MNXR136820_c, no gene assigned.
- 2 H(+) + ADP + phospho-heptosyl-phospho-heptosyl-heptosyl-kdo2-lipidA <-> ATP + heptosyl-phospho-heptosyl-heptosyl-kdo2-lipidA in the cytosol. MNXR138512_c, no gene assigned.
- 2 34dhphe + O2 <-> 2 Dopaqn + 2 H2O in the cytosol. MNXR104992_c, no gene assigned.
- (S)-mandelate + O2 <-> H2O2 + phenylglyoxylate in the cytosol. MNXR133637_c, no gene assigned.
- H2O + 6-oxocyclohex-1-ene-1-carbonyl-CoA <-> 2-hydroxy-6-oxocyclohexane-1-carbonyl-CoA in the cytosol. MNXR114016_c, no gene assigned.
- H(+) + 3-hydroxypimeloyl-CoA <-> H2O + 2-hydroxy-6-oxocyclohexane-1-carbonyl-CoA in the cytosol. MNXR109705_c, no gene assigned.
- 3-hydroxypimeloyl-CoA <-> H2O + 2,3-didehydropimeloyl-CoA in the cytosol. MNXR109709_c, no gene assigned.
- H(+) + FAD + pimeloyl-CoA <-> 2,3-didehydropimeloyl-CoA + FADH2 in the cytosol. MNXR136837_c, no gene assigned.
- CO2 + aminoacetaldehyde <-> H(+) + 2-aminomalonate semialdehyde in the cytosol. MNXR110575_c, no gene assigned.
- IscU with bound [4Fe-4S] cluster + FAD <-> H(+) + IscU with two bound [2Fe-2S] clusters + FADH2 in the cytosol. MNXR100770_c, no gene assigned.
- 2 H(+) + H2O2 + 2 Mn(2+) <-> 2 H2O + 2 Mn(3+) in the cytosol. MNXR106337_c, no gene assigned.
- 12 H(+) + 4 MnO2 <-> 6 H2O + 4 Mn(3+) + O2 in the cytosol. MNXR117066_c, no gene assigned.
- 4 H(+) + 4 Mn(2+) + O2 <-> 2 H2O + 4 Mn(3+) in the cytosol. MNXR117067_c, no gene assigned.
- 8 H(+) + 4 MnO2 <-> 4 H2O + 4 Mn(2+) + 2 O2 in the cytosol. MNXR121446_c, no gene assigned.
- 8 H(+) + 4 MnO2 <-> 2 H2O + 2 H2O2 + 4 Mn(2+) + O2 in the cytosol. MNXR121447_c, no gene assigned.
- diphosphate + phosphate + Adenosyl cobinamide <-> H(+) + cob(I)inamide + H2O + ATP in the cytosol. MNXR96466_c, no gene assigned.
- 2 H(+) + GDP + adenosylcob(III)inamide phosphate <-> GTP + Adenosyl cobinamide in the cytosol. MNXR110348_c, no gene assigned.
- (R)-3-Hydroxyhexanoyl-[acp] <-> H2O + trans-Hex-2-enoyl-[acp] in the cytosol. MNXR94887_c, no gene assigned.
- 3-hydroxyhexanoyl-acp <-> H2O + trans-Hex-2-enoyl-[acp] in the cytosol. MNXR137213_c, no gene assigned.
- Dd3coa <-> (2E)-dodecenoyl-CoA in the cytosol. MNXR97183_c, no gene assigned.
- (3Z)-dodecenoyl-CoA <-> (2E)-dodecenoyl-CoA in the cytosol. MNXR108657_c, no gene assigned.
- H(+) + CoA + 3-oxotetradecanoic acid <-> H2O + 3-oxotetradecanoyl-CoA in the cytosol. MNXR117082_c, no gene assigned.
- (R)-3-Hydroxydodecanoyl-[acp] <-> H2O + trans-Dodec-2-enoyl-[acp] in the cytosol. MNXR94877_c, no gene assigned.
- 3-hydroxydodecanoyl-acp <-> H2O + trans-Dodec-2-enoyl-[acp] in the cytosol. MNXR137217_c, no gene assigned.
- H(+) + Picolinic acid; pyridine-2-carboxylic acid + H2O <-> 2-aminomuconate 6-semialdehyde in the cytosol. MNXR103449_c, no gene assigned.
- 2-aminophenol + O2 <-> 2-aminomuconate 6-semialdehyde in the cytosol. MNXR109553_c, no gene assigned.
- H(+) + picolinic acid + H2O <-> 2-aminomuconate 6-semialdehyde in the cytosol. MNXR114326_c, no gene assigned.
- 2-C-methyl-D-erythritol 2,4-cyclic diphosphate + CMP <-> 4-CDP-2-C-methyl-D-erythritol 2-phosphate in the cytosol. MNXR101424_c, no gene assigned.
- 4-CDP-2-C-methyl-D-erythritol + ATP <-> H(+) + 4-CDP-2-C-methyl-D-erythritol 2-phosphate + ADP in the cytosol. MNXR96558_c, no gene assigned.
- cysteamine + phosphate <-> H2O + cysteamine S-phosphate in the cytosol. MNXR118734_c, no gene assigned.
- H(+) + 3'-CMP <-> H2O + 2',3'-cyclic CMP in the cytosol. MNXR94724_c, no gene assigned.
- H(+) + cytidine 2'-phosphate <-> H2O + 2',3'-cyclic CMP in the cytosol. MNXR117326_c, no gene assigned.
- H(+) + 3'-GMP <-> H2O + 2',3'-cyclic GMP in the cytosol. MNXR94725_c, no gene assigned.
- H(+) + guanosine 2'-monophosphate <-> H2O + 2',3'-cyclic GMP in the cytosol. MNXR117325_c, no gene assigned.
- 2-Hydroxyhepta-2-4-dienedioate + H2O <-> 4-hydroxy-2-oxoheptanedioate in the cytosol. MNXR94799_c, no gene assigned.
- 2-hydroxyhepta-2,4-dienedioic acid + H2O <-> 4-hydroxy-2-oxoheptanedioate in the cytosol. MNXR139317_c, no gene assigned.
- 4-hydroxy-2-oxoheptanedioate <-> H2O + cis-2-oxohept-3-enedioic acid in the cytosol. MNXR143527_c, no gene assigned.
- 2-Hydroxyhepta-2-4-dienedioate <-> cis-2-oxohept-3-enedioic acid in the cytosol. MNXR143163_c, no gene assigned.
- 2-hydroxyhepta-2,4-dienedioic acid <-> cis-2-oxohept-3-enedioic acid in the cytosol. MNXR143529_c, no gene assigned.
- (4S)-4-hydroxy-2-oxoheptanedioate <-> H2O + cis-2-oxohept-3-enedioic acid in the cytosol. MNXR143774_c, no gene assigned.
- (2Z,4Z)-2-hydroxyhepta-2,4-diene-1,7-dioate <-> cis-2-oxohept-3-enedioic acid in the cytosol. MNXR144147_c, no gene assigned.
- 2 Hexaprenyl 6 methoxy 1 4 benzoquinone + H2O <-> O2 + 2-methoxy-6-(all-trans-hexaprenyl)phenol in the cytosol. MNXR94801_c, no gene assigned.
- H2O + 2-hexaprenyl-6-methoxy-1,4-benzoquinone <-> O2 + 2-methoxy-6-(all-trans-hexaprenyl)phenol in the cytosol. MNXR109268_c, no gene assigned.
- 3 5 Dihydroxyphenylacetyl CoA + H2O <-> 4 H(+) + CoA + 3 5 Dihydroxyphenylacetic acid in the cytosol. MNXR94850_c, no gene assigned.
- H2O + trans-3-cis-11-vacceoyl-[acyl-carrier protein] <-> (R)-3-hydroxy-cis-vacc-11-enoyl-[acyl-carrier protein] in the cytosol. MNXR94884_c, no gene assigned.
- H2O + But-2-enoyl-[acyl-carrier protein] <-> (R)-3-Hydroxybutanoyl-[acyl-carrier protein] in the cytosol. MNXR94886_c, no gene assigned.
- (R)-3-Hydroxyoctanoyl-[acyl-carrier protein] <-> H2O + (2E)-Octenoyl-[acp] in the cytosol. MNXR94888_c, no gene assigned.
- 3-hydroxyoctanoyl-acp <-> H(+) + H2O + (2E)-Octenoyl-[acp] in the cytosol. MNXR137214_c, no gene assigned.
- H(+) + CoA + 3-hydroxyphenylacetate <-> H2O + 3-hydroxyphenylacetyl-CoA in the cytosol. MNXR94976_c, no gene assigned.
- 2 Dhcholoylcoa + 2 FADH2 + O2 <-> 2 H(+) + 2 Thcholoylcoa + 2 FAD in the cytosol. MNXR95389_c, no gene assigned.
- P(1),P(4)-bis(5'-adenosyl) tetraphosphate + phosphate <-> H(+) + ATP + ADP in the cytosol. MNXR95435_c, no gene assigned.
- AMP + ATP <-> 2 ADP in the cytosol. MNXR95450_c, no gene assigned.
- AMP + GTP <-> GDP + ADP in the cytosol. MNXR95452_c, no gene assigned.
- H(+) + ADP + 3padsel <-> ATP + Adsel in the cytosol. MNXR95491_c, no gene assigned.
- 2 6-aminohexanoate <-> H2O + N-(6-aminohexanoyl)-6-aminohexanoate in the cytosol. MNXR95638_c, no gene assigned.
- N-(6-aminohexanoyl)-6-aminohexanoate <-> H2O + 1,8-diazacyclotetradecane-2,9-dione in the cytosol. MNXR108178_c, no gene assigned.
- Aminoimidazole-riboside + ATP <-> 5-amino-1-(5-phospho-D-ribosyl)imidazole + ADP in the cytosol. MNXR95647_c, no gene assigned.
- 2 Dhcholoylcoa + 2 H2O <-> O2 + 2 Dhcholestancoa in the cytosol. MNXR95798_c, no gene assigned.
- 1D myo Inositol 1 4 5 trisphosphate + ATP <-> H(+) + ADP + 1D myo Inositol 1 4 5 6 tetrakisphosphate in the cytosol. MNXR95818_c, no gene assigned.
- H(+) + 1D myo inositol 1 3 4 5 6 pentakisphosphate + ADP <-> ATP + 1D myo Inositol 1 4 5 6 tetrakisphosphate in the cytosol. MNXR95817_c, no gene assigned.
- P(1),P(4)-bis(5'-adenosyl) tetraphosphate + H2O <-> 2 H(+) + 2 ADP in the cytosol. MNXR95856_c, no gene assigned.
- P(1),P(4)-bis(5'-adenosyl) tetraphosphate + H2O <-> 2 H(+) + AMP + ATP in the cytosol. MNXR95857_c, no gene assigned.
- P(1),P(4)-bis(5'-adenosyl) tetraphosphate + diphosphate <-> H(+) + 2 ATP in the cytosol. MNXR95858_c, no gene assigned.
- R-1-Amino-2-propanol + ATP <-> (R)-1-aminopropan-2-yl phosphate + ADP in the cytosol. MNXR95893_c, no gene assigned.
- (R)-1-aminopropan-2-ol + ATP <-> H(+) + (R)-1-aminopropan-2-yl phosphate + ADP in the cytosol. MNXR95895_c, no gene assigned.
- ATP + GDP <-> GTP + ADP in the cytosol. MNXR96119_c, no gene assigned.
- P1 5 adenosyl P4 5 guanosyl tetraphosphate + phosphate <-> H(+) + GTP + ADP in the cytosol. MNXR96126_c, no gene assigned.
- P(1),P(4)-bis(5'-guanosyl) tetraphosphate + phosphate <-> H(+) + GDP + GTP in the cytosol. MNXR96127_c, no gene assigned.
- 2 H(+) + AMP + 2 phosphate <-> 2 H2O + ATP in the cytosol. MNXR96128_c, no gene assigned.
- H(+) + AMP + phosphate <-> H2O + ADP in the cytosol. MNXR96129_c, no gene assigned.
- H(+) + ADP + phosphate <-> H2O + ATP in the cytosol. MNXR96131_c, no gene assigned.
- diphosphate + Bis-molybdopterin guanine dinucleotide <-> H(+) + Bis-molybdopterin mono-guanine dinucleotide + GTP in the cytosol. MNXR96316_c, no gene assigned.
- diphosphate + Bis-molybdopterin mono-guanine dinucleotide <-> H(+) + Bis-molybdenum cofactor + GTP in the cytosol. MNXR96315_c, no gene assigned.
- 2 diphosphate + bis(guanylyl molybdopterin cofactor) <-> 2 H(+) + Bis-molybdenum cofactor + 2 GTP in the cytosol. MNXR120102_c, no gene assigned.
- 2 H(+) + AMP + ADP <-> H2O + P(1),P(3)-bis(5'-adenosyl) triphosphate in the cytosol. MNXR96340_c, no gene assigned.
- diphosphate + P(1),P(3)-bis(5'-adenosyl) triphosphate <-> H(+) + ATP + ADP in the cytosol. MNXR123220_c, no gene assigned.
- diphosphate + Tungsten bispterin cofactor guanine dinucleotide <-> H(+) + Tungsten bispterin cofactor mono-guanine dinucleotide + GTP in the cytosol. MNXR96357_c, no gene assigned.
- diphosphate + Tungsten bispterin cofactor mono-guanine dinucleotide <-> H(+) + Tungsten bispterin cofactor + GTP in the cytosol. MNXR96356_c, no gene assigned.
- C2m26dcoa + H2O <-> 3h26dm5coa in the cytosol. MNXR96408_c, no gene assigned.
- T2m26dcoa + H2O <-> 3h26dm5coa in the cytosol. MNXR104660_c, no gene assigned.
- 2 H2O2 <-> 2 H2O + O2 in the cytosol. MNXR96455_c, no gene assigned.
- H2O + 2dp6mobq <-> O2 + 2dp6mep in the cytosol. MNXR96852_c, no gene assigned.
- CO2 + 2dp6mep <-> H(+) + 3dpdhb me in the cytosol. MNXR97774_c, no gene assigned.
- Crtn + phosphate <-> Pcreat in the cytosol. MNXR96916_c, no gene assigned.
- 2 diphosphate + Cyclic diadenosine monophosphate <-> 2 ATP in the cytosol. MNXR97078_c, no gene assigned.
- Diglyceride + ATP <-> H(+) + Phosphatidate(2-) + ADP in the cytosol. MNXR97112_c, no gene assigned.
- Diglyceride + phosphate <-> Phosphatidate(2-) + H2O in the cytosol. MNXR103091_c, no gene assigned.
- 7,8-diaminononanoate + CO2 + ATP <-> 3 H(+) + dethiobiotin + ADP + phosphate in the cytosol. MNXR97180_c, no gene assigned.
- MNXM148196 + H2O <-> H(+) + Dehydrodolichol phosphate + phosphate in the cytosol. MNXR97228_c, no gene assigned.
- Dehydrodolichol + phosphate <-> Dehydrodolichol phosphate + H2O in the cytosol. MNXR97231_c, no gene assigned.
- 2-3-dihydroxybenzoylserine trimer + H2O <-> H(+) + 2-3-dihydroxybenzoylserine dimer + N-(2,3-dihydroxybenzoyl)-L-serine in the cytosol. MNXR97376_c, no gene assigned.
- 2-3-dihydroxybenzoylserine dimer + H2O <-> 2 H(+) + 2 N-(2,3-dihydroxybenzoyl)-L-serine in the cytosol. MNXR97375_c, no gene assigned.
- 2 H(+) + 3 N-(2,3-dihydroxybenzoyl)-L-serine <-> 3 H2O + enterobactin in the cytosol. MNXR97934_c, no gene assigned.
- 3 L-seryl-AMP + 3 2,3-dihydroxybenzoyl 5'-adenylate <-> 7 H(+) + 6 AMP + enterobactin in the cytosol. MNXR97933_c, no gene assigned.
- 2-3-dihydroxybenzoylserine trimer <-> H(+) + H2O + enterobactin in the cytosol. MNXR97938_c, no gene assigned.
- H(+) + H2O + enterobactin <-> (2,3-dihydroxybenzoylserine)3 in the cytosol. MNXR140420_c, no gene assigned.
- 2 H(+) + (2,3-dihydroxybenzoylserine)2 + N-(2,3-dihydroxybenzoyl)-L-serine <-> H2O + (2,3-dihydroxybenzoylserine)3 in the cytosol. MNXR140421_c, no gene assigned.
- 3 H(+) + 3 N-(2,3-dihydroxybenzoyl)-L-serine <-> 2 H2O + (2,3-dihydroxybenzoylserine)3 in the cytosol. MNXR140946_c, no gene assigned.
- (2,3-dihydroxybenzoylserine)2 + H2O <-> H(+) + 2 N-(2,3-dihydroxybenzoyl)-L-serine in the cytosol. MNXR118706_c, no gene assigned.
- 1,4-dihydroxy-2-napthoyl-CoA + H2O <-> H(+) + 2-succinylbenzoyl-CoA in the cytosol. MNXR97412_c, no gene assigned.
- diphosphate + 2-succinylbenzoyl-CoA + AMP <-> CoA + 2-succinatobenzoate + ATP in the cytosol. MNXR104612_c, no gene assigned.
- 2-succinatobenzoate + H2O <-> (1R,6R)-6-hydroxy-2-succinyl-cyclohexa-2,4-diene-1-carboxylate in the cytosol. MNXR108605_c, no gene assigned.
- 2 H(+) + 2-succinatobenzoate <-> H2O + Spirodilactone in the cytosol. MNXR109601_c, no gene assigned.
- CoA + Spirodilactone <-> H(+) + 2-succinylbenzoyl-CoA in the cytosol. MNXR109602_c, no gene assigned.
- 2-succinylbenzoyl-CoA + ADP + phosphate <-> CoA + 2-succinatobenzoate + ATP in the cytosol. MNXR121974_c, no gene assigned.
- Pro D + O2 <-> H(+) + 1p2cbxl + H2O2 in the cytosol. MNXR97780_c, no gene assigned.
- Outer Membrane Cytochrome c type oxidized (low potential) + Cathode (reduced) <-> Outer Membrane Cytochrome c type reduced 1(low potential) + Cathode (Oxidized) in the cytosol. MNXR97916_c, no gene assigned.
- 1,2-dihydronaphthalene-1,2-diol <-> Onpthl + H2O in the cytosol. MNXR97946_c, no gene assigned.
- Etfox + FADH2 <-> H(+) + Etfrd + FAD in the cytosol. MNXR97965_c, no gene assigned.
- Etfox + ubiquinol-10 <-> Etfrd + ubiquinone-10 in the cytosol. MNXR97966_c, no gene assigned.
- Etfox + ubiquinol-8 <-> Etfrd + ubiquinone-8 in the cytosol. MNXR97967_c, no gene assigned.
- 15,17-seco-F430-17-acid <-> coenzyme f430 precursor 3 in the cytosol. MNXR99066_c, no gene assigned.
- diphosphate + AMP + Iso C140 CoA <-> CoA + Fatty acid (Iso-C14:0) + ATP in the cytosol. MNXR99146_c, no gene assigned.
- diphosphate + AMP + Iso C150 CoA <-> CoA + Fatty acid (Iso-C15:0) + ATP in the cytosol. MNXR99151_c, no gene assigned.
- diphosphate + AMP + Anteiso C150 CoA <-> CoA + Fatty acid (Anteiso-C15:0) + ATP in the cytosol. MNXR99152_c, no gene assigned.
- diphosphate + AMP + Iso C160 CoA <-> CoA + Fatty acid (iso-C16:0) + ATP in the cytosol. MNXR99154_c, no gene assigned.
- diphosphate + AMP + Iso C161 CoA <-> CoA + ATP + Fatty acid (Iso-C16:1) in the cytosol. MNXR99157_c, no gene assigned.
- diphosphate + AMP + Iso C170 CoA <-> CoA + Fatty acid (Iso-C17:0) + ATP in the cytosol. MNXR99160_c, no gene assigned.
- diphosphate + AMP + Anteiso C170 CoA <-> CoA + Fatty acid (Anteiso-C17:0) + ATP in the cytosol. MNXR99161_c, no gene assigned.
- diphosphate + AMP + Iso C171 CoA <-> CoA + ATP + Fatty acid (Iso-C17:1) in the cytosol. MNXR99162_c, no gene assigned.
- diphosphate + AMP + Anteiso C171 CoA <-> CoA + ATP + Fatty acid (Anteiso-C17:1) in the cytosol. MNXR99163_c, no gene assigned.
- diphosphate + AMP + Octadecynoyl CoA n C182CoA <-> CoA + ATP + Octadecadienoate n C182 in the cytosol. MNXR99174_c, no gene assigned.
- H(+) + FAD + ubiquinol-10 <-> FADH2 + ubiquinone-10 in the cytosol. MNXR99211_c, no gene assigned.
- D-fructosyl-L-lysine <-> D-psicose-L-lysine in the cytosol. MNXR99654_c, no gene assigned.
- GDP-beta-L-fucose + Galacglcgalgluside hs <-> H(+) + GDP + Fucgalacglcgalgluside hs in the cytosol. MNXR99721_c, no gene assigned.
- GDP-beta-L-fucose + Fucgalacglcgalgluside hs <-> H(+) + GDP + Fucfucgalacglcgalgluside hs in the cytosol. MNXR99739_c, no gene assigned.
- GDP-beta-L-fucose + Galacgalfuc12gal14acglcgalgluside hs <-> H(+) + Fucgalacgalfuc12gal14acglcgalgluside hs + GDP in the cytosol. MNXR99725_c, no gene assigned.
- GDP-beta-L-fucose + Galacgalfucgalacglcgal14acglcgalgluside hs <-> H(+) + GDP + Fucgalacgalfucgalacglcgal14acglcgalgluside hs in the cytosol. MNXR99729_c, no gene assigned.
- Galacglcgalacglcgal14acglcgalgluside hs + 2 GDP-beta-L-fucose <-> 2 H(+) + 2 GDP + Fucfucgalacglcgalacglcgal14acglcgalgluside hs in the cytosol. MNXR99731_c, no gene assigned.
- GDP-beta-L-fucose + Galacglcgalgluside hs <-> H(+) + GDP + Fuc14galacglcgalgluside hs in the cytosol. MNXR99733_c, no gene assigned.
- guanosine 3'-diphosphate 5'-triphosphate + H2O <-> H(+) + diphosphate + GTP in the cytosol. MNXR100094_c, no gene assigned.
- guanosine 3'-diphosphate 5'-triphosphate + H2O <-> H(+) + guanosine 3',5'-bis(diphosphate) + phosphate in the cytosol. MNXR100099_c, no gene assigned.
- guanosine 3',5'-bis(diphosphate) + AMP <-> ATP + GDP in the cytosol. MNXR100088_c, no gene assigned.
- guanosine 3',5'-bis(diphosphate) + H2O <-> H(+) + diphosphate + GDP in the cytosol. MNXR103109_c, no gene assigned.
- 2-O-(beta-D-glucosyl)-sn-glycerol 3-phosphate + H2O <-> 2-O-(beta-D-glucosyl)-sn-glycerol + phosphate in the cytosol. MNXR100129_c, no gene assigned.
- 4-Amino-4-deoxy-L-arabinose modified core oligosaccharide lipid A (G. metallireducens, variant 1) + H2O <-> H(+) + 3-hydroxy tetradecanoate (n-C14:0) + 4-Amino-4-deoxy-L-arabinose modified core oligosaccharide lipid B (G. metallireducens, variant 1) in the cytosol. MNXR100372_c, no gene assigned.
- diphosphate + ADP-D-glycero-beta-D-manno-heptose <-> H(+) + D-glycero-beta-D-manno-heptose 1-phosphate + ATP in the cytosol. MNXR100378_c, no gene assigned.
- D-glycero-beta-D-manno-heptose 1-phosphate + phosphate <-> H2O + D-glycero-D-manno-heptose 1,7-bisphosphate in the cytosol. MNXR100380_c, no gene assigned.
- D-glycero-beta-D-manno-heptose 1-phosphate + phosphate <-> D-glycero-beta-D-manno-heptose 1,7-bisphosphate + H2O in the cytosol. MNXR109733_c, no gene assigned.
- P(1),P(4)-bis(5'-guanosyl) tetraphosphate + H2O <-> 2 H(+) + 2 GDP in the cytosol. MNXR100398_c, no gene assigned.
- AMP + guanosine 3'-diphosphate 5'-triphosphate <-> ATP + GTP in the cytosol. MNXR100457_c, no gene assigned.
- MNXM11778 + Ser Gly FSLASH Ala X Gly <-> H2O + Hspg in the cytosol. MNXR100738_c, no gene assigned.
- diphosphate + H2O <-> H(+) + 2 phosphate in the cytosol. MNXR100808_c, no gene assigned.
- Mi3456p + ATP <-> H(+) + 1D myo inositol 1 3 4 5 6 pentakisphosphate + ADP in the cytosol. MNXR100887_c, no gene assigned.
- Mi1346p + ATP <-> H(+) + 1D myo inositol 1 3 4 5 6 pentakisphosphate + ADP in the cytosol. MNXR100888_c, no gene assigned.
- 1D myo Inositol 1 3 4 5 tetrakisphosphate + ATP <-> H(+) + 1D myo inositol 1 3 4 5 6 pentakisphosphate + ADP in the cytosol. MNXR101558_c, no gene assigned.
- 4aphdob <-> H2O + Kynate in the cytosol. MNXR100949_c, no gene assigned.
- CoA + Mescon + ATP <-> Mescoa + ADP + phosphate in the cytosol. MNXR101452_c, no gene assigned.
- CoA + Mescon + GTP <-> Mescoa + GDP + phosphate in the cytosol. MNXR101453_c, no gene assigned.
- Mescoa + H2O <-> Citmcoa L in the cytosol. MNXR101512_c, no gene assigned.
- 1D myo Inositol 1 4 5 trisphosphate + ATP <-> H(+) + 1D myo Inositol 1 3 4 5 tetrakisphosphate + ADP in the cytosol. MNXR101564_c, no gene assigned.
- 1D myo Inositol 1 3 4 5 tetrakisphosphate + H2O <-> Mi134p + phosphate in the cytosol. MNXR100889_c, no gene assigned.
- Mi134p + ATP <-> H(+) + 1D myo Inositol 1 3 4 5 tetrakisphosphate + ADP in the cytosol. MNXR100890_c, no gene assigned.
- 1D myo Inositol 1 4 5 trisphosphate + phosphate <-> 1D myo Inositol 1 3 4 5 tetrakisphosphate + H2O in the cytosol. MNXR101610_c, no gene assigned.
- Mi134p + H2O <-> Mi13p + phosphate in the cytosol. MNXR101560_c, no gene assigned.
- Mi134p + ATP <-> H(+) + Mi1346p + ADP in the cytosol. MNXR101561_c, no gene assigned.
- Mi134p + H2O <-> Mi34p + phosphate in the cytosol. MNXR101562_c, no gene assigned.
- 1D myo Inositol 1 4 5 trisphosphate + H2O <-> Mi14p + phosphate in the cytosol. MNXR101565_c, no gene assigned.
- (2S,3R)-3-hydroxybutane-1,2,3-tricarboxylate <-> 2-methyl-cis-aconitate + H2O in the cytosol. MNXR101580_c, no gene assigned.
- 2-methyl-cis-aconitate <-> 2-methyl-trans-aconitate in the cytosol. MNXR114562_c, no gene assigned.
- diphosphate + MoaD Protein with bound AMP <-> H(+) + MoaD Protein with carboxylate + ATP in the cytosol. MNXR101736_c, no gene assigned.
- dITP + ADP <-> dIDP + ATP in the cytosol. MNXR101934_c, no gene assigned.
- H(+) + dIMP + phosphate <-> H2O + dIDP in the cytosol. MNXR97457_c, no gene assigned.
- dITP + H2O <-> H(+) + dIDP + phosphate in the cytosol. MNXR102040_c, no gene assigned.
- H(+) + GDP + phosphate <-> H2O + GTP in the cytosol. MNXR102043_c, no gene assigned.
- dITP + H2O <-> H(+) + diphosphate + dIMP in the cytosol. MNXR102050_c, no gene assigned.
- H(+) + diphosphate + AMP <-> H2O + ATP in the cytosol. MNXR102054_c, no gene assigned.
- CO2 + 4-guanidinobutanal <-> H(+) + 5-guanidino-2-oxopentanoate in the cytosol. MNXR102132_c, no gene assigned.
- O2 + 2 2-Octaprenyl3-methyl-6-methoxy-1,4-benzoquinol (5 repeating units) <-> 2 2-Octaprenyl-3-methyl-5-hydroxy-6-methoxy-1,4-benzoquinol (5 repeating units) in the cytosol. MNXR102189_c, no gene assigned.
- O2 + 2 2-Octaprenyl-6-methoxyphenol (5 repeating units) <-> 2 2-Octaprenyl-6-methoxy-1,4-benzoquinol (5 repeating units) in the cytosol. MNXR102193_c, no gene assigned.
- O2 + 2 2-Octaprenylphenol (5 repeating units) <-> 2 2-Octaprenyl-6-hydroxyphenol (5 repeating units) in the cytosol. MNXR102205_c, no gene assigned.
- 1 2 Diacylglycerol (yeast specific) + Phosphatidylcholine (yeast specific) <-> 1 Acyl sn glycerol 3 phosphocholine (yeast specific) + Triglyceride (yeast specific) in the cytosol. MNXR102400_c, no gene assigned.
- 3 5 Cyclic CMP + H2O <-> H(+) + CMP in the cytosol. MNXR102424_c, no gene assigned.
- diphosphate + AMP + Pecgoncoa <-> H(+) + CoA + ATP + Pecgon in the cytosol. MNXR102465_c, no gene assigned.
- Ecgon <-> Pecgon in the cytosol. MNXR97879_c, no gene assigned.
- Phosphatidylglycerol (didodecanoyl, n-C12:0) + phosphate <-> H2O + Phosphatidylglycerophosphate (didodecanoyl, n-C12:0) in the cytosol. MNXR102560_c, no gene assigned.
- Phosphatidylglycerol (dioctadec-11-enoyl, n-C18:1) + phosphate <-> H2O + Phosphatidylglycerophosphate (dioctadec-11-enoyl, n-C18:1) in the cytosol. MNXR102567_c, no gene assigned.
- a phosphatidylglycerol + phosphate <-> H2O + a phosphatidylglycerol phosphate in the cytosol. MNXR102584_c, no gene assigned.
- Medium-chain length Polyhydroxyalkanoate (Total) <-> C10:0-Medium-chain length Polyhydroxyalkanoate. + C12:0-Medium-chain length Polyhydroxyalkanoate. + C6:0-Medium-chain length Polyhydroxyalkanoate + C8:0-Medium-chain length Polyhydroxyalkanoate. in the cytosol. MNXR102610_c, no gene assigned.
- 1,2-diacyl-sn-glycero-3-phospho-(1D-myo-inositol 4-phosphate) + phosphate <-> H2O + 1,2-diacyl-sn-glycero-3-phospho-(1D-myo-inositol-3,4-bisphosphate) in the cytosol. MNXR102680_c, no gene assigned.
- a 1,2-diacyl-sn-glycero-3-phospho-(1D-myo-inositol-3,4,5-trisphosphate) + H2O <-> 1,2-diacyl-sn-glycero-3-phospho-(1D-myo-inositol-3,4-bisphosphate) + phosphate in the cytosol. MNXR102679_c, no gene assigned.
- a 1,2-diacyl-sn-glycero-3-phospho-(1D-myo-inositol 3-phosphate) + phosphate <-> H2O + 1,2-diacyl-sn-glycero-3-phospho-(1D-myo-inositol-3,4-bisphosphate) in the cytosol. MNXR102682_c, no gene assigned.
- H(+) + a 1,2-diacyl-sn-glycero-3-phospho-(1D-myo-inositol-3,4,5-trisphosphate) + ADP <-> 1,2-diacyl-sn-glycero-3-phospho-(1D-myo-inositol-3,4-bisphosphate) + ATP in the cytosol. MNXR102700_c, no gene assigned.
- a 1,2-diacyl-sn-glycero-3-phospho-(1D-myo-inositol 3-phosphate) + ATP <-> H(+) + 1,2-diacyl-sn-glycero-3-phospho-(1D-myo-inositol-3,4-bisphosphate) + ADP in the cytosol. MNXR102708_c, no gene assigned.
- 1,2-diacyl-sn-glycero-3-phospho-(1D-myo-inositol 4-phosphate) + ATP <-> H(+) + 1,2-diacyl-sn-glycero-3-phospho-(1D-myo-inositol-3,4-bisphosphate) + ADP in the cytosol. MNXR102762_c, no gene assigned.
- 2 a 1,2-diacyl-sn-glycero-3-phospho-(1D-myo-inositol 3-phosphate) + 2 ATP <-> 2 H(+) + a 1,2-diacyl-sn-glycero-3-phospho-(1D-myo-inositol-3,5-bisphosphate) + 1,2-diacyl-sn-glycero-3-phospho-(1D-myo-inositol-3,4-bisphosphate) + 2 ADP in the cytosol. MNXR129578_c, no gene assigned.
- a 1,2-diacyl-sn-glycero-3-phospho-(1D-myo-inositol 3-phosphate) + ATP <-> H(+) + a 1,2-diacyl-sn-glycero-3-phospho-(1D-myo-inositol-3,5-bisphosphate) + ADP in the cytosol. MNXR102711_c, no gene assigned.
- a 1,2-diacyl-sn-glycero-3-phospho-(1D-myo-inositol-3,5-bisphosphate) + ATP <-> H(+) + a 1,2-diacyl-sn-glycero-3-phospho-(1D-myo-inositol-3,4,5-trisphosphate) + ADP in the cytosol. MNXR103589_c, no gene assigned.
- a 1,2-diacyl-sn-glycero-3-phospho-(1D-myo-inositol-3,4,5-trisphosphate) + H2O <-> a 1,2-diacyl-sn-glycero-3-phospho-(1D-myo-inositol-3,5-bisphosphate) + phosphate in the cytosol. MNXR103860_c, no gene assigned.
- a 1,2-diacyl-sn-glycero-3-phospho-(1D-myo-inositol 3-phosphate) + phosphate <-> a 1,2-diacyl-sn-glycero-3-phospho-(1D-myo-inositol-3,5-bisphosphate) + H2O in the cytosol. MNXR116598_c, no gene assigned.
- a 1,2-diacyl-sn-glycero-3-phospho-(1D-myo-inositol 3-phosphate) + 2 ATP <-> 2 H(+) + a 1,2-diacyl-sn-glycero-3-phospho-(1D-myo-inositol-3,4,5-trisphosphate) + 2 ADP in the cytosol. MNXR108932_c, no gene assigned.
- diphosphate + ADP <-> ATP + phosphate in the cytosol. MNXR103114_c, no gene assigned.
- 1-(5-phospho-beta-D-ribosyl)-ATP + H2O <-> H(+) + diphosphate + 1-(5-phospho-beta-D-ribosyl)-5'-AMP in the cytosol. MNXR103155_c, no gene assigned.
- 1-(5-phospho-beta-D-ribosyl)-5-[(5-phospho-beta-D-ribosylamino)methylideneamino]imidazole-4-carboxamide <-> 1-(5-phospho-beta-D-ribosyl)-5'-AMP + H2O in the cytosol. MNXR103154_c, no gene assigned.
- L-proline + ATP + tRNA(Pro) <-> H(+) + diphosphate + AMP + Pro-tRNA(Pro) in the cytosol. MNXR103208_c, no gene assigned.
- 13 cis oretn <-> Oretn in the cytosol. MNXR103425_c, no gene assigned.
- H(+) + Fructoseglycine ketone 3-phosphate + ADP <-> ATP + fructosylglycine in the cytosol. MNXR103476_c, no gene assigned.
- Neurotensin 1-10; Pglu-Leu-Tyr-Glu-Asn-Lys-Pro-Arg-Arg-Pro + Neurotensin 11-13 <-> H2O + neurotensin in the cytosol. MNXR103498_c, no gene assigned.
- Dynorphin A (1-5) + Dynorphin A (6-8) <-> H2O + Dynorphin A 1-8 in the cytosol. MNXR103499_c, no gene assigned.
- 25-hydroxyvitamin D3-26,23-lactol + O2 <-> 25-hydroxyvitamin D3-26,23-lactone + H2O2 in the cytosol. MNXR103509_c, no gene assigned.
- H(+) + homocysteine zwitterion <-> H2O + L-homocysteine thiolactone in the cytosol. MNXR103581_c, no gene assigned.